Flagellar assembly - Sphingobium sp. RSMS
KEGG pathway sprs02040
Organism: Sphingobium sp. RSMS (Prokaryotes > Bacteria > Alphaproteobacteria > Sphingobium)
Projected from a reference pathway through KEGG orthologs, so not all of it need apply to this organism.
Only part of this genome's gene assignments is listed here.
Class: Cellular Processes > Cell motility

Genes:
  flgB (EGM87_12335): flagellar basal-body rod protein FlgB [K02387]
  flgC (EGM87_12340): flagellar basal-body rod protein FlgC [K02388]
  flgG (EGM87_12360): flagellar basal-body rod protein FlgG [K02392]
  flgK (EGM87_12380): flagellar hook-associated protein 1 [K02396]
  flgM (EGM87_12315): negative regulator of flagellin synthesis FlgM [K02398]
  flhA (EGM87_12300): flagellar biosynthesis protein FlhA [K02400]
  EGM87_12280: flagellin [K02406]
  fliD (EGM87_12190): flagellar hook-associated protein 2 [K02407]
  fliE (EGM87_12270): flagellar hook-basal body complex protein FliE [K02408]
  fliF (EGM87_12265): flagellar M-ring protein FliF [K02409]
  fliG (EGM87_12260): flagellar motor switch protein FliG [K02410]
  EGM87_12230: FliM/FliN family flagellar motor switch protein [K02416]
  fliN (EGM87_12225): flagellar motor switch protein FliN [K02417]
  fliP (EGM87_12215): flagellar biosynthesis protein FliP [K02419]
  fliQ (EGM87_12210): flagellar biosynthesis protein FliQ [K02420]
  fliR (EGM87_12205): flagellar biosynthesis protein FliR [K02421]
  EGM87_12400: OmpA family protein [K02557]
  rpoD (EGM87_03720): RNA polymerase primary sigma factor [K03086]
  rpoN (EGM87_15760): RNA polymerase sigma-54 factor [K03092]
